# Phosphotransferase system (PTS) - Streptomyces sp. MOE7
KEGG pathway stro02060
Organism: Streptomyces sp. MOE7 (Prokaryotes > Bacteria > Actinomycetota > Streptomyces)
Projected from a reference pathway through KEGG orthologs, so not all of it need apply to this organism.
Class: Environmental Information Processing > Membrane transport

[Interactions and regulation (reference wiring, genes placed by orthology)]
STRMOE7_06290 [ptsI] activates STRMOE7_28465 [ptsH] by phosphorylation.
STRMOE7_28465 [ptsH] activates STRMOE7_06285 [crr], STRMOE7_15085 [nagE]/STRMOE7_15090 [nagE], STRMOE7_23130 [scrA] and STRMOE7_15660 [manP] by phosphorylation.
STRMOE7_06285 [crr] is linked to D-Glucose 6-phosphate (relation type not given).
STRMOE7_15085 [nagE]/STRMOE7_15090 [nagE] is linked to N-Acetyl-D-glucosamine 6-phosphate (relation type not given).
STRMOE7_06285 [crr] is linked to Maltose 6'-phosphate/D-Glucose 6-phosphate (relation type not given).
STRMOE7_23130 [scrA] is linked to Sucrose 6-phosphate (relation type not given).
STRMOE7_06285 [crr] is linked to Arbutin 6-phosphate/Salicin 6-phosphate/6-Phospho-beta-D-glucosyl-(1,4)-D-glucose (relation type not given).
STRMOE7_06285 [crr] is linked to N-Acetylmuramic acid 6-phosphate (relation type not given).
STRMOE7_06285 [crr] is linked to alpha,alpha'-Trehalose 6-phosphate (relation type not given).
STRMOE7_15660 [manP] activates D-Mannose 6-phosphate by phosphorylation.
STRMOE7_28465 [ptsH] activates STRMOE7_16750 [fruA] by phosphorylation.
D-Glucose is linked to STRMOE7_06285 [crr] (relation type not given).
STRMOE7_16755 [fruK] is linked to beta-D-Fructose 1,6-bisphosphate (relation type not given).
N-Acetyl-D-glucosamine is linked to STRMOE7_15085 [nagE]/STRMOE7_15090 [nagE] (relation type not given).
Maltose/D-Glucose is linked to STRMOE7_06285 [crr] (relation type not given).
Sucrose is linked to STRMOE7_23130 [scrA] (relation type not given).
Arbutin/Salicin/Cellobiose is linked to STRMOE7_06285 [crr] (relation type not given).
alpha,alpha-Trehalose is linked to STRMOE7_06285 [crr] (relation type not given).
N-Acetylmuramate is linked to STRMOE7_06285 [crr] (relation type not given).
D-Mannose activates STRMOE7_15660 [manP] by phosphorylation.

[Genes]
STRMOE7_06290: phosphoenolpyruvate--protein phosphotransferase [K08483; EC 2.7.3.9]
STRMOE7_28465: phosphocarrier protein HPr [K02784]
STRMOE7_06285: phosphoenolpyruvate--carbohydrate phosphotransferase [K02777; EC 2.7.1.-]
STRMOE7_15085: PTS lactose transporter subunit IIC [K02804; EC 2.7.1.193]
STRMOE7_15090: PTS lactose transporter subunit IIC [K02804; EC 2.7.1.193]
STRMOE7_23130: PTS alpha-glucoside transporter subunit IIA [K02810; EC 2.7.1.211]
STRMOE7_15660: PTS fructose transporter subunit IIC [K25814; EC 2.7.1.191]
STRMOE7_16750: PTS lactose transporter subunit IIC [K02770; EC 2.7.1.202]
STRMOE7_16755: 1-phosphofructokinase [K00882; EC 2.7.1.56]
